Tryptophan metabolism - Bacillus velezensis JS25R
KEGG pathway bmp00380
Organism: Bacillus velezensis JS25R (Prokaryotes > Bacteria > Bacilli > Bacillus)
Genes are placed on KEGG's reference pathway by orthology. The organism may not use every step.
Class: Metabolism > Amino acid metabolism

[Reactions]
3-Hydroxyanthranilate => Cinnavalininate. 2 3-Hydroxyanthranilate + 4 Oxygen <=> Cinnavalininate + 2 Superoxide + 2 Hydrogen peroxide + 2 H+ (R02670, EC 1.11.1.6). Catalysed by catalase: katA_1 (NG74_00913), katA_2 (NG74_03769), katE (NG74_03797).
Indole-3-acetaldehyde => Indole-3-acetate. Indole-3-acetaldehyde + NAD+ + H2O <=> Indole-3-acetate + NADH + H+ (R02678, EC 1.2.1.3). Catalysed by aldehyde dehydrogenase (NAD+): feaB (NG74_01984), alkH_1 (NG74_02807), alkH_2 (NG74_03863).
2-Oxoadipate => Glutaryl-CoA. 2-Oxoadipate + CoA + NAD+ <=> Glutaryl-CoA + CO2 + NADH + H+ (R01933, EC 1.2.1.-). Catalysed by dihydrolipoyl dehydrogenase: pdhD_1 (NG74_00830), pdhD_2 (NG74_01503), lpd (NG74_02339); 2-oxoglutarate dehydrogenase E2 component (dihydrolipoamide succinyltransferase): odhB_1 (NG74_01990).
Acetoacetyl-CoA => Acetyl-CoA. 2 Acetyl-CoA <=> CoA + Acetoacetyl-CoA (R00238, EC 2.3.1.9). Catalysed by acetyl-CoA C-acetyltransferase: yhfS (NG74_01061), mmgA (NG74_02350).
5-Hydroxyindoleacetaldehyde => 5-Hydroxyindoleacetate. 5-Hydroxyindoleacetaldehyde + NAD+ + H2O <=> 5-Hydroxyindoleacetate + H+ + NADH (R04903, EC 1.2.1.3). Catalysed by aldehyde dehydrogenase (NAD+): feaB, alkH_1, alkH_2.
Melatonin => 6-Hydroxymelatonin. Melatonin + [Reduced NADPH---hemoprotein reductase] + Oxygen <=> 6-Hydroxymelatonin + [Oxidized NADPH---hemoprotein reductase] + H2O (R03629, EC 1.14.14.1). Catalysed by cytochrome P450 / NADPH-cytochrome P450 reductase: NG74_00734, cypE (NG74_02548).
